Folate biosynthesis in Ehrlichia chaffeensis str. Jax
Subsystem of 1249652.3 (emmamglass/PATHGENN), a genome-scale metabolic model of Ehrlichia chaffeensis str. Jax. It holds 10 reactions and 6 genes.
The model file names no subsystems; reactions are grouped by the subsystem or pathway that their identifiers have in BiGG, VMH, KEGG or MetaCyc, so a group may be only a fragment of its pathway.
Gene identifiers with a prefix, such as ech:ECH_0642, appear to be sequence matches in KEGG and can belong to other species.

1. Dihydroneopterin Aldolase (rxn30368_c), EC 4.1.2.25
   Dihydroneopterin <-> Glycolaldehyde + 6-hydroxymethyl dihydropterin  (cytosol)
   Genes: ech:ECH_0642

2. 2-amino-4-hydroxy-6-hydroxymethyldihydropteridine diphosphokinase (rxn30396_c), EC 2.7.6.3
   ATP + 6-hydroxymethyl dihydropterin <-> 2-Amino-4-hydroxy-6-hydroxymethyl-7-8-dihydropteridinediphosphate + AMP + 2 H+  (cytosol)
   Genes: ech:ECH_0350

3. (2-amino-4-hydroxy-7,8-dihydropteridin-6-yl)methyl-diphosphate:4-aminobenzoate 2-amino-4-hydroxydihydropteridine-6-methenyltransferase (rxn30380_c), EC 2.5.1.15
   ABEE + 2-Amino-4-hydroxy-6-hydroxymethyl-7-8-dihydropteridinediphosphate -> Dihydropteroate + PPi  (cytosol)
   Genes: ech:ECH_0381

4. 2-Amino-4-hydroxy-6-hydroxymethyl-7,8-dihydropteridine:4- (rxn30369_c), EC 2.5.1.15
   ABEE + 6-hydroxymethyl dihydropterin <-> H2O + Dihydropteroate  (cytosol)
   Genes: ech:ECH_0381

5. 7,8-dihydrofolate synthetase (rxn19488_c), EC 6.3.2.12, 6.3.2.17
   ATP + L-Glutamate + Dihydropteroate -> Dihydrofolate + ADP + Phosphate + H+  (cytosol)
   Genes: ech:ECH_0702

6. Aminodeoxychorismate Synthase (rxn20499_c), EC 2.6.1.85
   Chorismate + L-Glutamine <-> ADC + L-Glutamate  (cytosol)
   Genes: cis:CINS_0951

7. Gtp 8,9-Hydrolase (rxn00302_c), EC 3.5.4.16
   H2O + GTP -> Formamidopyrimidine nucleoside triphosphate + H+  (cytosol)
   Genes: ech:ECH_0651

8. Formamidopyrimidine Nucleoside Triphosphate Amidohydrolase (rxn03419_c), EC 3.5.4.16
   H2O + Formamidopyrimidine nucleoside triphosphate <-> 2,5-Diaminopyrimidine nucleoside triphosphate + Formate + H+  (cytosol)
   Genes: ech:ECH_0651

9. 2,5-Diaminopyrimidine Nucleoside Triphosphate Mutase (rxn03421_c), EC 3.5.4.16
   2,5-Diaminopyrimidine nucleoside triphosphate <-> 2,5-Diamino-6-(5'-triphosphoryl-3',4'-trihydroxy-2'-oxopentyl)- amino-4-oxopyrimidine  (cytosol)
   Genes: ech:ECH_0651

10. 2-Amino-4-Hydroxy-6-(Erythro-1,2,3-Trihydroxypropyl) Dihydropteridine Triphosphate Hydrolase (rxn03174_c), EC 3.5.4.16
   2,5-Diamino-6-(5'-triphosphoryl-3',4'-trihydroxy-2'-oxopentyl)- amino-4-oxopyrimidine -> 7,8-Dihydroneopterin 3'-triphosphate + H2O  (cytosol)
   Genes: ech:ECH_0651